Starch and sucrose metabolism in Staphylococcus epidermidis NIH05003
Subsystem of AGORA2 Staphylococcus epidermidis NIH05003, a genome-scale metabolic model of Staphylococcus epidermidis NIH05003, version 2.01. It holds 12 reactions and 5 genes.

1. Maltodextrin glucosidase (dextrin), EC 3.2.1.20
   Dextrin + 5 H2O => 6 D-glucose  (cytosol)
   Genes: EQW00_RS06725 [WP_002456500.1]
   MetaNetX MNXR94314

2. Sucrose:sucrose 1F-beta-D-fructosyltransferase
   2 Sucrose <=> 1F-beta-D-Fructosylsucrose + D-glucose  (cytosol)
   Genes: HMPREF1388_RS01135 or EQW00_RS04735 [WP_001830368.1]

3. beta-fructofuranosidase, EC 3.2.1.26
   H2O + Sucrose 6-phosphate => D-Fructose + D-Glucose 6-phosphate  (cytosol)
   MetaNetX MNXR82862

4. 3 phospho D glyceroyl phosphate alpha D glucose 1 phosphate 6 phosphotransferase
   3-Phospho-D-glyceroyl phosphate + D-Glucose 1-phosphate <=> 3-Phospho-D-glycerate + Alpha-D-Glucose 1,6-bisphosphate  (cytosol)
   Genes: HMPREF1388_RS06110
   MetaNetX MNXR33785

5. Isomaltose 6-alpha-D-glucanohydrolase, EC 3.2.1.10
   H2O + Isomaltose, Brachiose => 2 D-glucose  (cytosol)
   Genes: EQW00_RS06725 [WP_002456500.1]
   MetaNetX MNXR93734

6. maltose-6-phosphate hydrolase, EC 3.2.1.122
   H2O + Maltose 6-phosphate => D-Glucose 6-phosphate + D-glucose  (cytosol)
   MetaNetX MNXR93691

7. Maltodextrin glucosidase (maltoheptaose), EC 3.2.1.1
   H2O + maltoheptaose => D-glucose + Maltohexaose  (cytosol)
   Genes: EQW00_RS06725 [WP_002456500.1]
   MetaNetX MNXR94230

8. Maltodextrin glucosidase (maltohexaose), EC 3.2.1.1
   H2O + Maltohexaose => D-glucose + maltopentaose  (cytosol)
   Genes: EQW00_RS06725 [WP_002456500.1]
   MetaNetX MNXR94229

9. Maltodextrin glucosidase (maltopentaose), EC 3.2.1.1
   H2O + maltopentaose => D-glucose + Maltotetraose  (cytosol)
   Genes: EQW00_RS06725 [WP_002456500.1]
   MetaNetX MNXR93798

10. Maltodextrin glucosidase (maltotetraose), EC 3.2.1.1
   H2O + Maltotetraose => D-glucose + maltotriose  (cytosol)
   Genes: EQW00_RS06725 [WP_002456500.1]
   MetaNetX MNXR94228

11. Maltodextrin Glucosidase (Maltotriose), EC 3.2.1.20
   H2O + maltotriose => D-glucose + Maltose  (cytosol)
   Genes: EQW00_RS06725 [WP_002456500.1]
   MetaNetX MNXR101619

12. Alpha-Glucosidase, EC 3.2.1.20
   H2O + Maltose => 2 D-glucose  (cytosol)
   Genes: EQW00_RS06725 [WP_002456500.1] or HMPREF1388_RS07000
   KEGG R00028; MetaNetX MNXR101350